# Cardiolipin Biosynthesis CL(16:1(9Z)/14:0/18:0/22:5(7Z,10Z,13Z,16Z,19Z)) (SMP0209392)

Organism: Homo sapiens
Category: Metabolite Pathway / Metabolic

## Summary
Cardiolipin (CL) is an important component of the inner mitochondrial membrane where it constitutes about 20% of the total lipid composition. It is essential for the optimal function of numerous enzymes that are involved in mitochondrial energy metabolism (Wikipedia). Cardiolipin biosynthesis occurs mainly in the mitochondria, but there also exists an alternative synthesis route for CDP-diacylglycerol that takes place in the endoplasmic reticulum. This second route may supplement this pathway. All membrane-localized enzymes are coloured dark green in the image. First, dihydroxyacetone phosphate (or glycerone phosphate) from glycolysis is used by the cytosolic enzyme glycerol-3-phosphate dehydrogenase [NAD(+)] to synthesize sn-glycerol 3-phosphate. Second, the mitochondrial outer membrane enzyme glycerol-3-phosphate acyltransferase esterifies an acyl-group to the sn-1 position of sn-glycerol 3-phosphate to form 1-acyl-sn-glycerol 3-phosphate (lysophosphatidic acid or LPA). Third, the enzyme 1-acyl-sn-glycerol-3-phosphate acyltransferase converts LPA into phosphatidic acid (PA or 1,2-diacyl-sn-glycerol 3-phosphate) by esterifying an acyl-group to the sn-2 position of the glycerol backbone. PA is then transferred to the inner mitochondrial membrane to continue cardiolipin synthesis. Fourth, magnesium-dependent phosphatidate cytidylyltransferase catalyzes the conversion of PA into CDP-diacylglycerol. Fifth, CDP-diacylglycerol--glycerol-3-phosphate 3-phosphatidyltransferase synthesizes phosphatidylglycerophosphate (PGP). Sixth, phosphatidylglycerophosphatase and protein-tyrosine phosphatase dephosphorylates PGP to form phosphatidylglycerol (PG). Last, cardiolipin synthase catalyzes the synthesis of cardiolipin by transferring a phosphatidyl group from a second CDP-diacylglycerol to PG. It requires a divalent metal cation cofactor.

## Reactions among these elements
1. Dihydroxyacetone phosphate + NADH => Glycerol 3-phosphate + NAD; catalyst: Glycerol-3-phosphate dehydrogenase [NAD(+)], cytoplasmic (GPD1)

## Proteins
Glycerol-3-phosphate dehydrogenase [NAD(+)], cytoplasmic (GPD1, P21695); 1-Acyl-sn-glycerol-3-phosphate acyltransferase epsilon (AGPAT5, Q9NUQ2); Phosphatidate cytidylyltransferase 2 (CDS2, O95674); CDP-diacylglycerol--glycerol-3-phosphate 3-phosphatidyltransferase, mitochondrial (PGS1, Q32NB8); Phosphatidylglycerophosphatase and protein-tyrosine phosphatase 1 (PTPMT1, Q8WUK0); Cardiolipin synthase (CRLS1, Q9UJA2); Glycerol-3-phosphate acyltransferase

## Genes in the diagram
GPAM

## Metabolites
CDP-DG(16:1(9Z)/14:0); CDP-DG(18:0/22:5(7Z,10Z,13Z,16Z,19Z)); Coenzyme A; Cytidine monophosphate; Cytidine triphosphate; Dihydroxyacetone phosphate; Glycerol 3-phosphate; Hydrogen Ion; LysoPA(16:1(9Z)/0:0); NAD; NADH; PA(16:1(9Z)/14:0); PG(16:0/16:0); PGP(16:1(9Z)/14:0); Phosphate; Pyrophosphate; Tetradecanoyl-CoA ; Water

## References
PMID 16678169, PMID 21173190, PMID 22409430, PMID 18238778, PMID 16460752, PMID 24549054, PMID 7772607, PMID 14702039, PMID 17974005